One subsystem of AGORA2 Escherichia coli KTE179, a genome-scale metabolic model of Escherichia coli KTE179, version 2.01: 23 reactions and 22 genes.

1. S-Adenosyl-L-methionine:zymosterol C-methyltransferase
   S-Adenosyl-L-methionine + zymosterol ⇌ S-Adenosyl-L-homocysteine + Fecosterol + proton  (cytosol)
   Genes: WKW_RS09240 or WP_000816232.1

2. S-Adenosyl-L-methionine: Cycloartenol Methyltransferase
   S-Adenosyl-L-methionine + Cycloartenol ⇌ 24-Methylenecycloartanol + S-Adenosyl-L-homocysteine + proton  (cytosol)
   Genes: WP_000816232.1 or WKW_RS09240

3. S-Adenosyl-L-methionine:cytochrome-c-L-lysine N6-methyltransferase
   Protein N6,N6-dimethyl-L-lysine + S-Adenosyl-L-methionine ⇌ Protein N6,N6,N6-trimethyl-L-lysine + S-Adenosyl-L-homocysteine  (cytosol)
   Genes: WKW_RS12710

4. S-Adenosyl-L-methionine:calmodulin-L-lysine N6-methyltransferase
   S-Adenosyl-L-methionine + Calmodulin L-lysine ⇌ S-Adenosyl-L-homocysteine + Calmodulin N6-methyl-L-lysine + proton  (cytosol)
   Genes: WKW_RS12710

5. S-adenosyl-L-methionine:16-methoxy-2,3-dihydro-3-hydroxytabersonine N-methyltransferase
   16-Methoxy-2,3-dihydro-3-hydroxytabersonine + S-Adenosyl-L-methionine ⇌ S-Adenosyl-L-homocysteine + Deacetoxyvindoline + proton  (cytosol)
   Genes: WKW_RS23305 or WP_000805462.1

6. S-Adenosyl-L-methionine:5,7,4-trihydroxyflavone 4-O-methyltransferase
   S-Adenosyl-L-methionine + Apigenin ⇌ Acacetin + S-Adenosyl-L-homocysteine + proton  (cytosol)
   Genes: WKW_RS15930 or WP_000098896.1

7. hydroxycinnamoyl-CoA:anthocyanidin 3,5-diglucoside 5-O-glucoside-6-O-hydroxycinnamoyltransferase
   Caffeoyl-CoA + Pelargonidin 3,5-di-beta-D-glucoside ⇌ Coenzyme A + proton + Pelargonidin 3-glucoside 5-caffeoylglucoside  (cytosol)
   Genes: WKW_RS04585

8. hydroxycinnamoyl-CoA:anthocyanidin 3,5-diglucoside 5-O-glucoside-6-O-hydroxycinnamoyltransferase
   Caffeoyl-CoA + Delphinidin 3,5-diglucoside ⇌ Coenzyme A + Delphinidin 3-glucoside 5-caffoyl-glucoside + proton  (cytosol)
   Genes: WKW_RS04585

9. hydroxycinnamoyl-CoA:anthocyanidin 3,5-diglucoside 5-O-glucoside-6-O-hydroxycinnamoyltransferase
   4-coumaroyl-CoA(4-) + Pelargonidin 3,5-di-beta-D-glucoside ⇌ Pelargonidin 3-O-beta-D-glucoside 5-O-(6-coumaroyl-beta-D-glucoside) + Coenzyme A  (cytosol)
   Genes: WKW_RS04585

10. hydroxycinnamoyl-CoA:anthocyanidin 3,5-diglucoside 5-O-glucoside-6-O-hydroxycinnamoyltransferase
   4-coumaroyl-CoA(4-) + Delphinidin 3,5-diglucoside ⇌ Delphinidin 3-O-beta-D-glucoside 5-O-(6-coumaroyl-beta-D-glucoside) + Coenzyme A  (cytosol)
   Genes: WKW_RS04585

11. hydroxycinnamoyl-CoA:anthocyanidin 3,5-diglucoside 5-O-glucoside-6-O-hydroxycinnamoyltransferase
   Caffeoyl-CoA + Cyanin ⇌ Cyanidin 3-glucoside 5-caffeoylglucoside + Coenzyme A + proton  (cytosol)
   Genes: WKW_RS04585

12. hydroxycinnamoyl-CoA:anthocyanidin 3,5-diglucoside 5-O-glucoside-6-O-hydroxycinnamoyltransferase
   4-coumaroyl-CoA(4-) + Cyanin ⇌ Cyanidin 3-O-beta-D-glucoside 5-O-(6-coumaroyl-beta-D-glucoside) + Coenzyme A  (cytosol)
   Genes: WKW_RS04585

13. Kievitone-hydrate hydro-lyase
   Kievitone hydrate ⇌ Water + Kievitone  (cytosol)
   Genes: WKW_RS17440

14. 4-Methylumbelliferyl-acetate acylhydrolase
   4-Methylumbelliferyl acetate + Water ⇌ Acetate + proton + Hymecromone  (cytosol)
   Genes: WKW_RS21510 or WP_000801795.1

15. Malonyl-CoA:anthranilate N-malonyltransferase
   anthranilate + Malonyl-CoA ⇌ Coenzyme A + N-Malonylanthranilate  (cytosol)
   Genes: WP_001186656.1 or WKW_RS23155

16. (R)-mandelate:NAD+ 2-oxidoreductase
   Nicotinamide adenine dinucleotide + (R)-Mandelate ⇌ Benzoylformate + proton + Nicotinamide adenine dinucleotide - reduced  (cytosol)
   Genes: WP_000799949.1 or WP_001289178.1 or WKW_RS06160

17. quercetin:oxygen 2,3-oxidoreductase (decyclizing)
   O2 + Quercetin ⇌ 2-Protocatechoylphloroglucinolcarboxylate + carbon monoxide  (cytosol)
   Genes: WP_000639816.1

18. (R)-(+)-Citronellal:NAD+ Oxidoreductase
   Water + Nicotinamide adenine dinucleotide + (R)-(+)-Citronellal ⇌ Citronellate + 2 proton + Nicotinamide adenine dinucleotide - reduced  (cytosol)
   Genes: WP_000799949.1 or WP_001289178.1 or WKW_RS06160

19. (S)-(-)-Citronellal:NAD+ Oxidoreductase
   Water + Nicotinamide adenine dinucleotide + (S)-3,7-Dimethyloct-6-enal ⇌ Citronellate + 2 proton + Nicotinamide adenine dinucleotide - reduced  (cytosol)
   Genes: WKW_RS06160 or WP_001289178.1 or WP_000799949.1

20. thiomorpholine-3-carboxylate:NADP+ 5,6-oxidoreductase
   Nicotinamide adenine dinucleotide phosphate + Thiomorpholine 3-carboxylate ⇌ 3,4-Dehydrothiomorpholine-3-carboxylate + proton + Nicotinamide adenine dinucleotide phosphate - reduced  (cytosol)
   Genes: WP_001179442.1 or WKW_RS19115 or WP_001028100.1

21. thiomorpholine-3-carboxylate:NAD+ 5,6-oxidoreductase
   Nicotinamide adenine dinucleotide + Thiomorpholine 3-carboxylate ⇌ 3,4-Dehydrothiomorpholine-3-carboxylate + proton + Nicotinamide adenine dinucleotide - reduced  (cytosol)
   Genes: WP_001028100.1 or WP_001179442.1 or WKW_RS19115

22. violaxanthin-neoxanthin isomerase (epoxide-opening)
   Violaxanthin ⇌ Neoxanthin  (cytosol)
   Genes: WKW_RS00820 or WKW_RS20230

23. violaxanthin-neoxanthin isomerase (epoxide-opening)
   9-cis-Neoxanthin ⇌ 9-cis-Violaxanthin  (cytosol)
   Genes: WKW_RS00820 or WKW_RS20230

Genes: WKW_RS09240, WP_000816232.1, WKW_RS12710, WKW_RS04585, WKW_RS17440, WKW_RS21510, WP_000801795.1, WP_001186656.1, WKW_RS23155, WKW_RS23305, WP_000805462.1, WP_000799949.1, WP_001289178.1, WKW_RS06160, WP_000639816.1, WKW_RS15930, WP_000098896.1, WP_001179442.1, WKW_RS19115, WP_001028100.1, WKW_RS00820, WKW_RS20230

Subsystem: Flavonoid, isoflavonoid, and polyphenol metabolism